A KEGG organism pathway
Organism: Wolbachia endosymbiont of Spodoptera picta (Prokaryotes > Bacteria > Alphaproteobacteria > Wolbachia)
Derived from the reference map by orthology, which does not show that the pathway is active here.

Genes:
  JKF54_05520: GTP cyclohydrolase II [K01497; EC 3.5.4.25]
  ribD (JKF54_03475): bifunctional diaminohydroxyphosphoribosylaminopyrimidine deaminase/5-amino-6-(5-phosphoribosylamino)uracil reductase RibD [K11752; EC 3.5.4.26, 1.1.1.193]
  yidC (JKF54_00585): membrane protein insertase YidC [K03217]
  secE (JKF54_02230): preprotein translocase subunit SecE [K03073]
  secG (JKF54_05425): preprotein translocase subunit SecG [K03075]
  secY (JKF54_05215): preprotein translocase subunit SecY [K03076]
  yajC (JKF54_05455): preprotein translocase subunit YajC [K03210]
  secA (JKF54_06065): preprotein translocase subunit SecA [K03070; EC 7.4.2.8]
  ftsY (JKF54_05570): signal recognition particle-docking protein FtsY [K03110]
  secB (JKF54_04750): protein-export chaperone SecB [K03071]
  ffh (JKF54_04465): signal recognition particle protein [K03106; EC 3.6.5.4]

Compounds on the reference map, across all species:
Oxygen; Orthophosphate; Sulfate; Succinate semialdehyde; 4-Aminobutanoate; L-Noradrenaline; L-Adrenaline; L-Fucose; N-Butyryl-L-homoserine lactone; N-(3-Oxooctanoyl)homoserine lactone; N-Heptanoylhomoserine lactone; N-(3-Hydroxy-7-cis-tetradecenoyl)homoserine lactone; 2-Heptyl-3-hydroxy-quinolone; AI-2; 3',5'-Cyclic diGMP; CAI-1; N-Acyl-L-homoserine lactone; cis-11-Methyl-2-dodecenoic acid; 2-Heptyl-4(1H)-quinolone; N-(4-Coumaroyl)-L-homoserine lactone; (4S)-4-Hydroxy-5-phosphooxypentane-2,3-dione; N-(3-Hydroxybutanoyl)-L-homoserine lactone; N-Hexanoyl-L-homoserine lactone; N-(3-Oxohexanoyl)-L-homoserine lactone; N-Octanoyl-L-homoserine lactone; N-3-Hydroxyoctanoyl-L-homoserine lactone; N-3-Oxo-dodecanoyl-L-homoserine lactone; cis-2-Dodecenoic acid; AIP-1; CSP; CSP; Blp; SHP2; SHP3; cCF10; iCF10; cAD1; iAD1; ComX pheromone; PhrA pentapeptide; PhrC pentapeptide; PhrE pentapeptide; PhrF pentapeptide; PhrG pentapeptide; PhrH pentapeptide; PhrK pentapeptide; NprX peptide; PapR peptide; AIP-2; AIP-3; AIP-4; AgrD peptide; AgrD1 peptide; GBAP; R-THMF

The pathway described above: Quorum sensing - Wolbachia endosymbiont of Spodoptera picta
KEGG pathway wes02024
Class: Cellular Processes > Cellular community - prokaryotes

Quorum sensing (QS) is a regulatory system that allows bacteria to share information about cell density and adjust gene expression accordingly. All QS bacteria produce and release chemical signal molecules called autoinducers (AIs) that increase in concentration as a function of cell density. The most commonly studied AIs belong to one of the following three categories: acylated homoserine lactones, also referred to as AI-1, used by Gram-negative bacteria; peptide signals, used by Gram-positive bacteria; and AI-2, used by both Gram-negative and Gram-positive bacteria. QS can be divided into at least 4 steps: production of AIs by the bacterial cell; release of AIs, either actively or passively, into the surrounding environment; recognition of AIs by specific receptors; and leading to changes in gene regulation once they exceed a threshold concentration. The processes controlled by QS include virulence, competence, conjugation, antibiotic production, motility, sporulation, and biofilm formation.
